Path2Models BMID000000142426: Inositol phosphate metabolism
Organism: Staphylococcus aureus (strain JKD6008)
5 reactions and 4 genes.
The model assigns no subsystems; reactions are grouped by the KEGG pathway of their KEGG reaction, so a group may be only a fragment of its pathway. Arrows are two-way because the pipeline did not curate directions.

reaction | equation | compartment | EC | gene rule | PMID
D-glyceraldehyde-3-phosphate aldose-ketose-isomerase | glycerone phosphate ⇌ D-glyceraldehyde 3-phosphate | intracellular | 5.3.1.1 | SAA6008_00789 | -
1D-myo-Inositol 3-phosphate phosphohydrolase | H2O + 1D-myo-inositol 3-phosphate(2-) ⇌ myo-inositol + phosphate | intracellular | 3.1.3.25 | SAA6008_01062 | -
1D-myo-Inositol 4-phosphate phosphohydrolase | H2O + 1D-myo-inositol 4-phosphate(2-) ⇌ myo-inositol + phosphate | intracellular | 3.1.3.25 | SAA6008_01062 | -
1D-myo-Inositol 1-phosphate phosphohydrolase | H2O + 1D-myo-inositol 1-phosphate(2-) ⇌ myo-inositol + phosphate | intracellular | 3.1.3.25 | SAA6008_01062 | -
1-Phosphatidyl-D-myo-inositol inositolphosphohydrolase | H2O + a 1-phosphatidyl-1D-myo-inositol ⇌ 1,2-diacyl-sn-glycerol + 1D-myo-inositol 1-phosphate(2-) | intracellular | 3.1.4.3, 4.6.1.13 | SAA6008_02057 or SAA6008_00080 | -